EMBL GEMs Bacteroides uniformis ATCC 8492: genome-scale metabolic model of Bacteroides uniformis ATCC 8492
Built automatically with CarveMe from the RefSeq genome (Machado et al. 2018, PMID 30192979).

The model has 1490 reactions, 1082 metabolites and 617 genes. Metabolites by compartment: cytosol 750, periplasm 181, extracellular space 151.
The model file names no subsystems; reactions are grouped by the subsystem or pathway that their identifiers have in BiGG, VMH, KEGG or MetaCyc, so a group may be only a fragment of its pathway.

Subsystems (reactions, genes):
- Exchange and demand reactions: 148, 0
- Glycerophospholipid metabolism: 122, 12
- Cell Envelope Biosynthesis: 117, 30
- Transport, Inner Membrane: 105, 22
- Alternate Carbon Metabolism: 98, 88
- Cofactor and Prosthetic Group Biosynthesis: 95, 75
- Nucleotide Salvage Pathway: 88, 39
- Transport, Outer Membrane Porin: 65, 3
- Transport: 57, 41
- Lipopolysaccharide Biosynthesis / Recycling: 45, 22
- Transport, extracellular: 38, 18
- Murein Recycling: 29, 18
- Tyrosine, Tryptophan, and Phenylalanine Metabolism: 24, 27
- Purine and Pyrimidine Biosynthesis: 22, 25
- Arginine and proline metabolism: 19, 15
- Inorganic Ion Transport and Metabolism: 19, 11
- Methionine Metabolism: 18, 12
- Membrane Lipid Metabolism: 17, 5
- Glycolysis / Gluconeogenesis: 17, 26
- Transport, Outer Membrane: 16, 5
- Folate Metabolism: 16, 15
- Valine, leucine, and isoleucine metabolism: 15, 11
- Histidine metabolism: 14, 14
- Pentose phosphate pathway: 14, 16
- Threonine and Lysine Metabolism: 13, 13
- Murein Biosynthesis: 12, 6
- Glycine and Serine Metabolism: 10, 11
- Cysteine Metabolism: 9, 19
- Alanine and Aspartate Metabolism: 9, 13
- Reactions with no subsystem: 9, 7
- Mannan Metabolism: 9, 3
- Oxidative Phosphorylation: 8, 9
- Amino Acid Metabolism: 7, 5
- Glutamate metabolism: 7, 8
- Pyruvate metabolism: 6, 9
- Citric Acid Cycle: 6, 7
- Lysine metabolism: 6, 2
- NAD Metabolism: 6, 4
- Nucleotides and nucleic acids: 5, 2
- Nitrogen metabolism: 5, 4
- Methylglyoxal Metabolism: 5, 6
- Fatty Acid Metabolism: 5, 0
- Glucan Metabolism: 5, 4
- Tyrosine metabolism: 4, 1
- Nucleotide Metabolism: 4, 4
- Central Metabolism: 4, 7
- TCA cycle: 4, 6
- Galactose metabolism: 4, 2
- Xylan Metabolism: 4, 2
- Vitamins and Cofactor Biosynthesis: 4, 2
- Anaplerotic Reactions: 4, 4
- Fatty Acid Degradation: 3, 2
- Starch metabolism: 3, 2
- Starch and sucrose metabolism: 3, 6
- Butanoate metabolism: 3, 3
- Membrane bioenergetics: 3, 2
- Pyrimidine metabolism: 3, 3
- 4 hydroxyphenylacetate catabolism: 3, 3
- Fatty acid activation: 3, 2
- Glycine, serine, alanine, and threonine metabolism: 3, 3
- Amino acids and related molecules: 3, 3
- Carbohydrates and related molecules: 3, 1
- Fructose and mannose metabolism: 3, 3
- Propanoate metabolism: 2, 2
- Nucleotides: 2, 3
- Alanine, aspartate and glutamate metabolism: 2, 2
- Aromatic Compound degradation: 2, 0
- Cellulose Metabolism: 2, 2
- Riboflavin metabolism: 2, 3
- Respiratory chain: 2, 3
- Nitrite metabolism: 2, 2
- Laminarine Metabolism: 2, 3
- Biomass and maintenance functions: 2, 3
- Gluconeogenesis: 2, 1
- Respiration: 2, 1
- Energy Metabolism: 2, 3
- Aminosugars metabolism: 1, 0
- Coenzymes and prosthetic groups: 1, 1
- IMP Biosynthesis: 1, 1
- Tryptophan metabolism: 1, 0
- Purine metabolism: 1, 0
- Phenylalanine, tyrosine and tryptophan biosynthesis: 1, 2
- Alternate Carbon and Nitrogen source, Amines and Polyamines Metabolism: 1, 1
- Lysine biosynthesis: 1, 1
- Phosphate and sulfur: 1, 0
- Glycine, serine and threonine metabolism: 1, 0
- One carbon pool by folate: 1, 2
- Putative Transporters: 1, 1
- Glyoxylate Metabolism: 1, 1
- Glycogen Metabolism: 1, 1
- Calvin cycle/Pentose phosphate pathway: 1, 1
- Terpenoid backbone biosynthesis: 1, 1
- Inositol phosphate metabolism: 1, 1
- Nicotinate and nicotinamide metabolism: 1, 1
- Other: 1, 0
- Nitrate Reduction Pathway: 1, 0
- Folate biosynthesis: 1, 1
- Aromatic Acid Breakdown: 1, 1
- Redox Metabolism: 1, 0
- Vitamin B6 metabolism: 1, 1
- Pyridoxine Metabolism: 1, 1
- Raffinose Metabolism: 1, 1
- Alternate Carbon source: 1, 1
- Secondary transporters: 1, 1
- Cofactor Metabolism: 1, 1
- Glycogen and sucrose metabolism: 1, 1
- Glyoxylate and dicarboxylate metabolism: 1, 1
- FUM transport: 1, 1
- Lipopolysaccharide biosynthesis: 1, 1
- Cofactor and Prosthetic Group Metabolism: 1, 3
- Aminosugar metabolism: 1, 1
- Aromatic Compounds Degradation, Toluene Pathway: 1, 0

Biomass reaction Biomass reaction: 0.000215957 10-Formyltetrahydrofolate + 0.497466 L-Alanine + 0.000215957 S-Adenosyl-L-methionine + 0.286451 L-Arginine + 0.233442 L-Asparagine + 0.233442 L-Aspartate + 52.4155 ATP + 0.00504062 Calcium + 0.00504062 Chloride + 0.000557809 Coenzyme A + 9.68419e-05 Co2+ + 0.129292 CTP + 0.000686609 Cu2+ + 0.0886878 L-Cysteine + 0.0253397 DATP + 0.0261638 DCTP + 0.0261638 DGTP + 0.0253397 DTTP + 0.000215957 Flavin adenine dinucleotide oxidized + 0.00650293 Fe2+ + 0.00756142 Fe3+ + 0.254849 L-Glutamine + 0.254849 L-Glutamate + 0.59329 Glycine + 0.208303 GTP + 47.0666 H2O + 0.0917461 L-Histidine + 0.281354 L-Isoleucine + 0.189029 Potassium + 0.436303 L-Leucine + 0.332324 L-Lysine + 0.148832 L-Methionine + 0.00840103 Magnesium + 0.000215957 5,10-Methylenetetrahydrofolate + 0.000669178 Mn2+ + 9.68419e-05 Menaquinol 8 + 0.00177318 Nicotinamide adenine dinucleotide + 0.000432883 Nicotinamide adenine dinucleotide phosphate + 0.179414 L-Phenylalanine + 0.214074 L-Proline + 0.000215957 Pyridoxal 5'-phosphate + 0.000215957 Riboflavin + 0.208977 L-Serine + 0.004201 Sulfate + 0.000215957 5,6,7,8-Tetrahydrofolate + 0.000215957 Thiamine diphosphate + 0.245675 L-Threonine + 0.0550478 L-Tryptophan + 0.133541 L-Tyrosine + 0.0968419 Undecaprenyl-diphospho-N-acetylmuramoyl-(N-acetylglucosamine)-L-ala-D-glu-meso-2,6-diaminopimeloyl-D-ala-D-ala + 0.139553 UTP + 0.409798 L-Valine + 0.000330231 Zinc => 52.2462 ADP + 52.2462 H+ + 52.242 Phosphate + 0.749462 Diphosphate